C_beijerinckii_791 (DriesClose/Validation-PaRMMoSaHN): ubiquinol-10 biosynthesis (eukaryotic)
Organism: an organism or community that the file does not name
4 reactions and 1 gene.

1. rxn03391 (rxn03391_c0), EC 2.1.1.201
   S-Adenosyl-L-methionine + 2-Hexaprenyl-6-methoxy-1,4-benzoquinone → H+ + S-Adenosyl-homocysteine + 2-Hexaprenyl-3-methyl-6-methoxy-1,4-benzoquinone  (cytosol)
   Genes: HFBJIN_15395
   KEGG R04983; MetaNetX MNXR109269

2. rxn03397_c0, EC 2.1.1.201
   S-Adenosyl-L-methionine + 2-Octaprenyl-6-methoxy-1,4-benzoquinone → H+ + S-Adenosyl-homocysteine + 2-Octaprenyl-3-methyl-6-methoxy-1,4-benzoquinone  (cytosol)
   Genes: HFBJIN_15395
   KEGG R04990; MetaNetX MNXR105158

3. 2-Octaprenyl-6-methoxy-benzoquinol methylase (rxn09039_c0), EC 2.1.1.201
   S-Adenosyl-L-methionine + 2-Octaprenyl-6-methoxy-1,4-benzoquinol → H+ + S-Adenosyl-homocysteine + 2-Octaprenyl3-methyl-6-methoxy- 1,4-benzoquinol  (cytosol)
   Genes: HFBJIN_15395

4. R08774 (rxn15783_c0), EC 2.1.1.201
   S-Adenosyl-L-methionine + 2-Polyprenyl-6-methoxy-1,4-benzoquinone → H+ + S-Adenosyl-homocysteine + 2-Polyprenyl-3-methyl-6-methoxy-1,4-benzoquinone  (cytosol)
   Genes: HFBJIN_15395